De Novo Triacylglycerol Biosynthesis TG(i-20:0/a-25:0/a-17:0) (SMP0164098)

Organism: Bos taurus
Category: Metabolite Pathway / Metabolic
Propagated by homology from SMP0040345

Summary:
A triglyceride (TG, triacylglycerol, TAG, or triacylglyceride) is an ester derived from glycerol and three fatty acids. Triglycerides are the main constituents of body fat in humans and other animals, as well as vegetable fat. They are also present in the blood to enable the bidirectional transference of adipose fat and blood glucose from the liver, and are a major component of human skin oils. (Wikipedia) De novo biosynthesis of triglycerides is also known as the phosphatidic acid pathway, and it is mainly associated with the liver and adipose tissue. All membrane-localized enzymes are coloured dark green in the image. First, dihydroxyacetone phosphate (or glycerone phosphate) from glycolysis is used by the cytosolic enzyme glycerol-3-phosphate dehydrogenase [NAD(+)] to synthesize sn-glycerol 3-phosphate. Second, the mitochondrial outer membrane enzyme glycerol-3-phosphate acyltransferase esterifies an acyl-group to the sn-1 position of sn-glycerol 3-phosphate to form 1-acyl-sn-glycerol 3-phosphate (lysophosphatidic acid or LPA). The next three steps are localized to the endoplasmic reticulum membrane. The enzyme 1-acyl-sn-glycerol-3-phosphate acyltransferase converts LPA into phosphatidic acid (1,2-diacyl-sn-glycerol 3-phosphate) by esterifying an acyl-group to the sn-2 position of the glycerol backbone. Next, magnesium-dependent phosphatidate phosphatase catalyzes the conversion of phosphatidic acid into diacylglycerol. Last, the enzyme diacylglycerol O-acyltransferase synthesizes triacylglycerol from diacylglycerol and a fatty acyl-CoA.

Reactions among these elements:
1. Dihydroxyacetone phosphate + NADH => Glycerol 3-phosphate + NAD; enzyme: Glycerol-3-phosphate dehydrogenase [NAD(+)], cytoplasmic (GPD1)
2. Isoeicosanoyl-CoA + Glycerol 3-phosphate => Coenzyme A + LysoPA(i-20:0/0:0); enzyme: Glycerol-3-phosphate acyltransferase (GNPAT)
3. LysoPA(i-20:0/0:0) + Anteisopentacosanoyl-CoA => Coenzyme A + PA(i-20:0/a-25:0); enzyme: 1-Acyl-sn-glycerol-3-phosphate acyltransferase
4. PA(i-20:0/a-25:0) + Water => DG(i-20:0/a-25:0/0:0) + Phosphate; enzyme: Phosphatidate phosphatase
5. DG(i-20:0/a-25:0/0:0) + Anteisoheptadecanoyl-CoA => TG(i-20:0/a-25:0/a-17:0) + Coenzyme A; enzyme: Diacylglycerol O-acyltransferase

Proteins:
Glycerol-3-phosphate dehydrogenase [NAD(+)], cytoplasmic (GPD1, Q5EA88)

Metabolites:
Anteisoheptadecanoyl-CoA; Anteisopentacosanoyl-CoA; Coenzyme A; DG(i-20:0/a-25:0/0:0); Dihydroxyacetone phosphate; Glycerol 3-phosphate; Hydrogen Ion; Isoeicosanoyl-CoA; LysoPA(i-20:0/0:0); NAD; NADH; PA(i-20:0/a-25:0); Phosphate; TG(i-20:0/a-25:0/a-17:0); Water

References:
PMID 16305752, PMID 16276094, PMID 11860120, PMID 19393038, PMID 11827942, PMID 12077321